model_aferrooxidans_v4_clone (jcapels/boimmg): alpha-Linolenic acid metabolism
Organism: an organism or community that the file does not name
11 reactions and 7 genes.

- 3-Hydroxy-OPC8-CoA <=> H2O + trans-2-Enoyl-OPC8-CoA in the inside. 3-Hydroxy-OPC8-CoA <=> trans-2-Enoyl-OPC8-CoA + H2O (EC 4.2.1.17, 4.2.1.74), encoded by AFER_RS04330 or AFER_RS02855 or AFER_RS07075.
- 3-Hydroxy-OPC6-CoA <=> H2O + trans-2-Enoyl-OPC6-CoA in the inside. 3-Hydroxy-OPC6-CoA <=> trans-2-Enoyl-OPC6-CoA + H2O (EC 4.2.1.17, 4.2.1.74), encoded by AFER_RS02855 or AFER_RS04330 or AFER_RS07075.
- NAD+ + 3-Hydroxy-OPC6-CoA <=> H+ + NADH + 3-Oxo-OPC6-CoA in the inside. 3-Hydroxy-OPC6-CoA + NAD+ <=> 3-Oxo-OPC6-CoA + NADH + H+ (EC 1.1.1.211, 1.1.1.35), encoded by AFER_RS03680.
- OPC4-CoA + Acetyl-CoA <=> CoA + 3-Oxo-OPC6-CoA in the inside. OPC4-CoA + Acetyl-CoA <=> CoA + 3-Oxo-OPC6-CoA (EC 2.3.1.16), encoded by AFER_RS01350 or AFER_RS00420.
- (+)-7-Isojasmonic acid CoA + Acetyl-CoA <=> 3-Oxo-OPC4-CoA + CoA in the inside. (+)-7-Isojasmonic acid CoA + Acetyl-CoA <=> CoA + 3-Oxo-OPC4-CoA (EC 2.3.1.16), encoded by AFER_RS01350 or AFER_RS00420.
- 3-Hydroxy-OPC4-CoA + NAD+ <=> 3-Oxo-OPC4-CoA + H+ + NADH in the inside. 3-Hydroxy-OPC4-CoA + NAD+ <=> 3-Oxo-OPC4-CoA + NADH + H+ (EC 1.1.1.211, 1.1.1.35), encoded by AFER_RS03680.
- H+ + NADH + 3-Hexenal <=> NAD+ + 3-Hexenol in the inside. 3-Hexenal + NADH + H+ <=> 3-Hexenol + NAD+ (EC 1.1.1.1), encoded by AFER_RS01370.
- NAD+ + 3-Hydroxy-OPC8-CoA <=> H+ + NADH + 3-Oxo-OPC8-CoA in the inside. 3-Hydroxy-OPC8-CoA + NAD+ <=> 3-Oxo-OPC8-CoA + NADH + H+ (EC 1.1.1.211, 1.1.1.35), encoded by AFER_RS03680.
- OPC6-CoA + Acetyl-CoA <=> 3-Oxo-OPC8-CoA + CoA in the inside. OPC6-CoA + Acetyl-CoA <=> CoA + 3-Oxo-OPC8-CoA (EC 2.3.1.16), encoded by AFER_RS00420 or AFER_RS01350.
- 3-Hydroxy-OPC4-CoA <=> H2O + trans-2-Enoyl-OPC4-CoA in the inside. 3-Hydroxy-OPC4-CoA <=> trans-2-Enoyl-OPC4-CoA + H2O (EC 4.2.1.17, 4.2.1.74), encoded by AFER_RS02855 or AFER_RS04330 or AFER_RS07075.
- H2O + (9Z,15Z)-(13S)-12,13-Epoxyoctadeca-9,11,15-trienoic acid <=> 9-Hydroxy-12-oxo-10(E),15(Z)-octadecadienoic acid in the inside. (9Z,15Z)-(13S)-12,13-Epoxyoctadeca-9,11,15-trienoic acid + H2O <=> 9-Hydroxy-12-oxo-10(E),15(Z)-octadecadienoic acid, no gene assigned.